One subsystem of AGORA 1.03 Moraxella catarrhalis RH4, a genome-scale metabolic model of Moraxella catarrhalis RH4: 17 reactions and 9 genes.

1. 1-Pyrroline-4-hydroxy-2-carboxylate aminohydrolase (decyclizing)
   1-Pyrroline-4-hydroxy-2-carboxylate + Water + proton <=> 2,5-Dioxopentanoate + Ammonium  (cytosol)
   Genes: g.3162.peg.96

2. 5-deoxyadenosine nuclosidase
   5-Deoxyadenosine + Water => 5-deoxyribose + Adenine  (cytosol)

3. acetylglutamate kinase, EC 2.7.2.8
   N-acetyl-L-glutamate(2-) + ATP => N-acetyl-L-gamma-glutamyl phosphate(3-) + ADP  (cytosol)
   Genes: 749219.3.peg.1266

4. Arginine deiminase
   L-argininium(1+) + Water => L-citrulline + Ammonium  (cytosol)

5. Carbamate kinase, EC 2.7.2.2
   ATP + carbon dioxide + Ammonium <=> ADP + Carbamoyl phosphate + 2 proton  (cytosol)

6. N-acetylornithine carbamoyltransferase
   N(2)-acetyl-L-ornithine + Carbamoyl phosphate => N-Acetyl-L-citrulline + hydrogenphosphate  (cytosol)
   Genes: 749219.3.peg.863

7. N-succinyl-L-ornithine transcarbamylase
   Carbamoyl phosphate + N2-Succinyl-L-ornithine => hydrogenphosphate + N-succinyl-L-citrulline  (cytosol)

8. N-succinyl-L-citrulline desuccinylase (spontaneous)
   Water + N-succinyl-L-citrulline => L-citrulline + proton + Succinate  (cytosol)

9. putative succinylornthine synthesis (hypothetical reaction)
   Ornithine + Succinate => Water + N2-Succinyl-L-ornithine  (cytosol)

10. L-Erythro-4-Hydroxyglutamate:2-Oxoglutarate Aminotransferase, EC 2.6.1.23
   2-Oxoglutarate + erythro-4-hydroxy-L-glutamate(1-) => 4-hydroxy-2-oxoglutarate(2-) + L-glutamate(1-)  (cytosol)
   Genes: g.3162.peg.718

11. gamma-glutamyl-gamma aminobutyric acid dehydrogenase, EC 1.2.1.-
   gamma-glutamyl-gamma-butyraldehyde + Water + Nicotinamide adenine dinucleotide phosphate <=> gamma-glutamyl-gamma aminobutyric acid + 2 proton + Nicotinamide adenine dinucleotide phosphate - reduced  (cytosol)
   Genes: g.3162.peg.717

12. Gamma-glutamyl-gamma aminobutyric acid dehydrogenase, NAD
   gamma-glutamyl-gamma-butyraldehyde + Water + Nicotinamide adenine dinucleotide <=> gamma-glutamyl-gamma aminobutyric acid + 2 proton + Nicotinamide adenine dinucleotide - reduced  (cytosol)
   Genes: g.3162.peg.717

13. ornithine transaminase, EC 2.6.1.13
   2-Oxoglutarate + Ornithine => L-Glutamate 5-semialdehyde + L-glutamate(1-)  (cytosol)
   Genes: g.3162.peg.489

14. L-ProlineNADP+ 5-oxidoreductase
   Nicotinamide adenine dinucleotide phosphate + L-proline <=> 1-Pyrroline-5-carboxylate + 2 proton + Nicotinamide adenine dinucleotide phosphate - reduced  (cytosol)
   Genes: 749219.3.peg.1599

15. L-ProlineNAD+ 5-Oxidoreductase, EC 1.5.1.2, 1.5.99.8
   Nicotinamide adenine dinucleotide + L-proline => 1-Pyrroline-5-carboxylate + 2 proton + Nicotinamide adenine dinucleotide - reduced  (cytosol)
   Genes: g.3162.peg.75

16. Proline Dehydrogenase, EC 1.5.-.-, 1.5.99.8
   Flavin adenine dinucleotide oxidized + L-proline => 1-Pyrroline-5-carboxylate + Flavin adenine dinucleotide reduced + proton  (cytosol)
   Genes: g.3162.peg.1712

17. Proline dehydrogenase (trans-4-Hydroxy-L-proline)
   trans-4-hydroxy-L-proline + Flavin adenine dinucleotide oxidized <=> L-1-Pyrroline-3-hydroxy-5-carboxylate + Flavin adenine dinucleotide reduced + proton  (cytosol)
   Genes: g.3162.peg.1712

Genes: g.3162.peg.96, 749219.3.peg.1266, 749219.3.peg.863, g.3162.peg.718, g.3162.peg.717, g.3162.peg.489, 749219.3.peg.1599, g.3162.peg.75, g.3162.peg.1712

Subsystem: Arginine and proline metabolism